Fatty acid elongation in Lactobacillus ultunensis DSM 16047
Subsystem of Lactobacillus ultunensis DSM 16047 (Tjmoutinho/Lactobacillus), a genome-scale metabolic model of Lactobacillus ultunensis DSM 16047. It holds 6 reactions and 1 gene.
The model file names no subsystems; reactions are grouped by the subsystem or pathway that their identifiers have in BiGG, VMH, KEGG or MetaCyc, so a group may be only a fragment of its pathway.

1. Hexanoyl-CoA:acetyl-CoA C-acyltransferase (rxn03248_c), EC 2.3.1.16
   Acetyl-CoA + Hexanoyl-CoA <-> CoA + 3-Oxooctanoyl-CoA  (cytosol)
   Genes: 525365_._3_._peg_._681

2. Octanoyl-CoA:acetyl-CoA C-acyltransferase (rxn02680_c), EC 2.3.1.16
   Acetyl-CoA + Octanoyl-CoA <-> CoA + 3-Oxodecanoyl-CoA  (cytosol)
   Genes: 525365_._3_._peg_._681

3. myristoyl-CoA:acetylCoA C-myristoyltransferase (rxn02804_c), EC 2.3.1.155, 2.3.1.16
   Acetyl-CoA + Myristoyl-CoA <-> CoA + 3-Oxopalmitoyl-CoA  (cytosol)
   Genes: 525365_._3_._peg_._681

4. Decanoyl-CoA:acetyl-CoA C-acyltransferase (rxn03243_c), EC 2.3.1.16
   Acetyl-CoA + Decanoyl-CoA <-> CoA + 3-Oxododecanoyl-CoA  (cytosol)
   Genes: 525365_._3_._peg_._681

5. butanoyl-CoA:acetyl-CoA C-butanoyltransferase (rxn00874_c), EC 2.3.1.16, 2.3.1.9
   Acetyl-CoA + Butyryl-CoA <-> CoA + 3-Oxohexanoyl-CoA  (cytosol)
   Genes: 525365_._3_._peg_._681 or 525365_._3_._peg_._681

6. Lauroyl-CoA:acetyl-CoA C-acyltransferase (rxn06510_c), EC 2.3.1.16
   Acetyl-CoA + Lauroyl-CoA <-> CoA + 3-Oxotetradecanoyl-CoA  (cytosol)
   Genes: 525365_._3_._peg_._681